A KEGG organism pathway
Organism: Sphingobium sp. RAC03 (Prokaryotes > Bacteria > Alphaproteobacteria > Sphingobium)
The steps and any description are KEGG's general ones. This genome's genes are matched to them by orthology.

[Reaction sequence 1 (genes listed for only part of it)]
1) Tetrahydrofolate <=> 5,10-Methylenetetrahydrofolate. 5,10-Methylenetetrahydrofolate + Glycine + H2O <=> Tetrahydrofolate + L-Serine (R00945, EC 2.1.2.1). Catalysed by glycine hydroxymethyltransferase: BSY17_616.
2) 5,10-Methylenetetrahydrofolate <=> 5,10-Methenyltetrahydrofolate. 5,10-Methylenetetrahydrofolate + NADP+ <=> 5,10-Methenyltetrahydrofolate + NADPH (R01220, EC 1.5.1.5). Catalysed by methylenetetrahydrofolate dehydrogenase (NADP+) / methenyltetrahydrofolate cyclohydrolase: BSY17_1929, BSY17_3534.
3) 5,10-Methenyltetrahydrofolate <=> 10-Formyltetrahydrofolate. 5,10-Methenyltetrahydrofolate + H2O <=> 10-Formyltetrahydrofolate + H+ (R01655, EC 3.5.4.9). Catalysed by methylenetetrahydrofolate dehydrogenase (NADP+) / methenyltetrahydrofolate cyclohydrolase: BSY17_1929, BSY17_3534.
4) 10-Formyltetrahydrofolate <=> Tetrahydrofolate. Reaction R00943. No gene is listed for this step.

[Further reactions]
* 5-Methyltetrahydrofolate <=> Tetrahydrofolate. 5-Methyltetrahydrofolate + L-Homocysteine <=> Tetrahydrofolate + L-Methionine (R00946, EC 2.1.1.13). Catalysed by 5-methyltetrahydrofolate--homocysteine methyltransferase: metH (BSY17_1982), BSY17_1983.
* Tetrahydrofolate <=> 5,10-Methylenetetrahydrofolate. [Protein]-S8-aminomethyldihydrolipoyllysine + Tetrahydrofolate <=> Dihydrolipoylprotein + 5,10-Methylenetetrahydrofolate + Ammonia (R04125, EC 2.1.2.10). Catalysed by glycine cleavage system T protein (aminomethyltransferase): gcvT (BSY17_2305).
* 5,10-Methylenetetrahydrofolate <=> Dihydrofolate. dUMP + 5,10-Methylenetetrahydrofolate <=> Dihydrofolate + dTMP (R02101, EC 2.1.1.45). Catalysed by thymidylate synthase: thyA (BSY17_192).
* Dihydrofolate <=> Tetrahydrofolate. Tetrahydrofolate + NAD+ <=> Dihydrofolate + NADH + H+ (R00936, EC 1.5.1.3). Catalysed by dihydrofolate reductase: BSY17_375.
* Dihydrofolate <=> Tetrahydrofolate. Tetrahydrofolate + NADP+ <=> Dihydrofolate + NADPH + H+ (R00939, EC 1.5.1.3). Catalysed by dihydrofolate reductase: BSY17_375.
* 5,10-Methylenetetrahydrofolate => 5-Methyltetrahydrofolate. 5-Methyltetrahydrofolate + NAD+ <=> 5,10-Methylenetetrahydrofolate + NADH + H+ (R07168, EC 1.5.1.54). Catalysed by methylenetetrahydrofolate reductase (NADH): metF (BSY17_1984), BSY17_3536.
* 5,10-Methenyltetrahydrofolate => Folinic acid. Folinic acid <=> 5,10-Methenyltetrahydrofolate + H2O (R02300, EC 2.1.2.10). Catalysed by glycine cleavage system T protein (aminomethyltransferase): gcvT.
* Folinic acid => 5,10-Methenyltetrahydrofolate. ATP + Folinic acid + H+ <=> ADP + Orthophosphate + 5,10-Methenyltetrahydrofolate (R02301, EC 6.3.3.2). Catalysed by 5-formyltetrahydrofolate cyclo-ligase: BSY17_182.
* 5,10-Methenyltetrahydrofolate => Tetrahydrofolate. 5'-Phosphoribosylglycinamide + 5,10-Methenyltetrahydrofolate + H2O <=> 5'-Phosphoribosyl-N-formylglycinamide + Tetrahydrofolate (R04326, EC 2.1.2.2). Catalysed by phosphoribosylglycinamide formyltransferase 1: purN (BSY17_1938).
* 10-Formyltetrahydrofolate => Tetrahydrofolate. 10-Formyltetrahydrofolate + H2O <=> Formate + Tetrahydrofolate (R00944, EC 3.5.1.10). Catalysed by formyltetrahydrofolate deformylase: purU (BSY17_3535).
* 10-Formyltetrahydrofolate => Tetrahydrofolate. L-Methionyl-tRNA + 10-Formyltetrahydrofolate <=> Tetrahydrofolate + N-Formylmethionyl-tRNA (R03940, EC 2.1.2.9). Catalysed by methionyl-tRNA formyltransferase: fmt (BSY17_2080).
* 10-Formyltetrahydrofolate <=> Tetrahydrofolate. 10-Formyltetrahydrofolate + 5'-Phosphoribosylglycinamide <=> Tetrahydrofolate + 5'-Phosphoribosyl-N-formylglycinamide (R04325, EC 2.1.2.2). Catalysed by phosphoribosylglycinamide formyltransferase 1: purN.
* 10-Formyltetrahydrofolate <=> Tetrahydrofolate. 10-Formyltetrahydrofolate + 1-(5'-Phosphoribosyl)-5-amino-4-imidazolecarboxamide <=> Tetrahydrofolate + 1-(5'-Phosphoribosyl)-5-formamido-4-imidazolecarboxamide (R04560, EC 2.1.2.3). Catalysed by phosphoribosylaminoimidazolecarboxamide formyltransferase / IMP cyclohydrolase: purH (BSY17_1704).
* Folate => Tetrahydrofolate. Tetrahydrofolate + 2 NAD+ <=> Folate + 2 NADH + 2 H+ (R00937, EC 1.5.1.3). Catalysed by dihydrofolate reductase: BSY17_375.
* Folate => Tetrahydrofolate. Tetrahydrofolate + 2 NADP+ <=> Folate + 2 NADPH + 2 H+ (R00940, EC 1.5.1.3). Catalysed by dihydrofolate reductase: BSY17_375.
* Folate <=> Dihydrofolate. Dihydrofolate + NAD+ <=> Folate + NADH + H+ (R02235, EC 1.5.1.3). Catalysed by dihydrofolate reductase: BSY17_375.
* Folate <=> Dihydrofolate. Dihydrofolate + NADP+ <=> Folate + NADPH + H+ (R02236, EC 1.5.1.3). Catalysed by dihydrofolate reductase: BSY17_375.

Name of this pathway: One carbon pool by folate - Sphingobium sp. RAC03
KEGG pathway sphr00670
Class: Metabolism > Metabolism of cofactors and vitamins

[Modules complete in this genome]
* Glycine cleavage system (M00621)
